One subsystem of SRR9220513.asm1 (Gibbons-Lab/2021_microbiome_course_data), a genome-scale metabolic model of an organism or community that the file does not name: 4 reactions and 3 genes.
The model file names no subsystems; reactions are grouped by the subsystem or pathway that their identifiers have in BiGG, VMH, KEGG or MetaCyc, so a group may be only a fragment of its pathway.

- L-Malate + NAD+ → CO2 + NADH + Pyruvate in the cytosol. Malic enzyme (NAD) (EC 1.1.1.38, 1.1.1.39), encoded by k141_116_67. Rhea 12653, 12654; KEGG R00214; MetaNetX MNXR101446.
- L-Malate + NADP+ → CO2 + NADPH + Pyruvate in the cytosol. Malic enzyme (NADP) (EC 1.1.1.40), encoded by k141_116_67 or k141_131_7. Rhea 18253, 18254; KEGG R00216; MetaNetX MNXR101443.
- H2O + Diphosphate → H+ + 2 Phosphate in the cytosol. Inorganic diphosphatase (EC 3.6.1.1), encoded by k141_31_35. Rhea 24576, 24577; KEGG R00004; MetaNetX MNXR100808.
- H2O + Inorganic triphosphate → H+ + Phosphate + Diphosphate in the cytosol. Inorganic triphosphatase (EC 3.6.1.25), encoded by k141_31_35. Rhea 14157, 14158; KEGG R00138; MetaNetX MNXR103069.

Subsystem: Anaplerotic Reactions